A KEGG organism pathway
Organism: Cucumis sativus (cucumber) (Eukaryotes > Plants > Eudicots > Cucumber family) (part 6 of 13)
Genes are placed on KEGG's reference pathway by orthology. The organism may not use every step.

[Reaction sequence 76]
2. Pectate <=> Digalacturonate. Pectate + H2O <=> Digalacturonate + Pectate (R02360, EC 3.2.1.15). Catalysed by polygalacturonase: 101204055, 101206646, 101207212, 101207566, 101210846, 101210933, 101211411, 101211713, 101211922, 101216650, 101217206, 101219551, 101219793, 101220707, 105435117, 105435712, 116401720, 116405573.
3. Digalacturonate <=> D-Galacturonate. Digalacturonate + H2O <=> 2 D-Galacturonate (R07413, EC 3.2.1.67). Catalysed by galacturan 1,4-alpha-galacturonidase: 101203348, 101204079, 101204320, 101204566, 101204752, 101209047, 101209456, 101209701, 101211984, 101212122, 101212853, 101212922, 101213162, 101214980, 101220827, 101221676, 101221903, 101222048, 101222183, 101223000, 105434482, 105434511, 105435680, 105435681, 105435717, 105436276, 105436296, 116404033, 116404474, 116404475, 116404476, 116404477, 116404528, 116405165, 116405166, 116405167, 116405168, 116405260, 116405261, 116405262, 116405266, 116405314.

[Reaction sequence 77]
1. Ethanolamine <=> Ethanolamine phosphate. ATP + Ethanolamine <=> ADP + Ethanolamine phosphate (R01468, EC 2.7.1.82). Catalysed by ethanolamine kinase: 101209183; choline/ethanolamine kinase: 101215524, 101217425.
2. Ethanolamine phosphate <=> CDP-ethanolamine. CTP + Ethanolamine phosphate <=> Diphosphate + CDP-ethanolamine (R02038, EC 2.7.7.14). Catalysed by ethanolamine-phosphate cytidylyltransferase: 101205296, 101219788.
3. CDP-ethanolamine <=> Phosphatidylethanolamine. CDP-ethanolamine + 1,2-Diacyl-sn-glycerol <=> CMP + Phosphatidylethanolamine (R02057, EC 2.7.8.1). Catalysed by ethanolaminephosphotransferase: 101205809, 101207886, 101220610.

[Reaction sequence 78]
1. Carbamoyl phosphate + L-Ornithine <=> L-Citrulline. Carbamoyl phosphate + L-Ornithine <=> Orthophosphate + L-Citrulline (R01398, EC 2.1.3.3). Catalysed by ornithine carbamoyltransferase: 101222023.
2. L-Citrulline + L-Aspartate <=> N-(L-Arginino)succinate. ATP + L-Citrulline + L-Aspartate <=> AMP + Diphosphate + N-(L-Arginino)succinate (R01954, EC 6.3.4.5). Catalysed by argininosuccinate synthase: 101212271, 101215247, 101215982.
3. N-(L-Arginino)succinate <=> L-Arginine + Fumarate. N-(L-Arginino)succinate <=> Fumarate + L-Arginine (R01086, EC 4.3.2.1). Catalysed by argininosuccinate lyase: 101205167, 101213711.

[Reaction sequence 79]
1. UDP-glucose <=> UDP-glucuronate. UDP-glucose + H2O + 2 NAD+ <=> UDP-glucuronate + 2 NADH + 2 H+ (R00286, EC 1.1.1.22). Catalysed by UDPglucose 6-dehydrogenase: 101203157, 101206505, 101222306, 116401645.
2. UDP-glucuronate <=> UDP-D-xylose. UDP-glucuronate <=> UDP-D-xylose + CO2 (R01384, EC 4.1.1.35). Catalysed by UDP-glucuronate decarboxylase: 101204038, 101205773, 101210360, 101219906, 101222435, 116405496; UDP-apiose/xylose synthase: 101202932.
3. UDP-D-xylose <=> UDP-L-arabinose. UDP-L-arabinose <=> UDP-D-xylose (R01473, EC 5.1.3.5). Catalysed by UDP-arabinose 4-epimerase: 101207951, 101214131.

[Reaction sequence 80]
1. D-Glucose 1-phosphate <=> UDP-glucose. Reaction R00289 (101214883, 101220298, 101202798, 101221986), as in step 1 of reaction sequence 49.
2. UDP-glucose <=> UDP-6-sulfoquinovose. UDP-glucose + Sulfite <=> UDP-6-sulfoquinovose + H2O (R05775, EC 3.13.1.1). Catalysed by UDP-sulfoquinovose synthase: 101208634.
3. UDP-6-sulfoquinovose + 1,2-Diacyl-sn-glycerol <=> Sulfoquinovosyldiacylglycerol. UDP-6-sulfoquinovose + 1,2-Diacyl-sn-glycerol <=> Sulfoquinovosyldiacylglycerol + UDP (R06867). Catalysed by sulfoquinovosyltransferase: 101214624.

[Reaction sequence 81]
1. UDP-glucose <=> UDP-4-dehydro-6-deoxy-D-glucose. UDP-glucose <=> UDP-4-dehydro-6-deoxy-D-glucose + H2O (R00293, EC 4.2.1.76). Catalysed by UDP-glucose 4,6-dehydratase: 101208780, 101214230.
2. UDP-4-dehydro-6-deoxy-D-glucose <=> UDP-4-keto-rhamnose (R08704, EC 1.1.1.-, 5.1.3.-). Catalysed by 3,5-epimerase/4-reductase: 101205821.
3. UDP-4-keto-rhamnose <=> UDP-L-rhamnose. UDP-4-keto-rhamnose + NADPH + H+ <=> UDP-L-rhamnose + NADP+ (R08705, EC 1.1.1.-). Catalysed by 3,5-epimerase/4-reductase: 101205821.

[Reaction sequence 82]
1. myo-Inositol <=> D-Glucuronate. myo-Inositol + Oxygen <=> D-Glucuronate + H2O (R01184, EC 1.13.99.1). Catalysed by inositol oxygenase: 101202978, 101217386, 101221451.
2. D-Glucuronate <=> D-Glucuronate 1-phosphate. ATP + D-Glucuronate <=> ADP + D-Glucuronate 1-phosphate (R01476, EC 2.7.1.43). Catalysed by glucuronokinase: 101220205.
3. D-Glucuronate 1-phosphate <=> UDP-glucuronate. UTP + D-Glucuronate 1-phosphate <=> Diphosphate + UDP-glucuronate (R01381, EC 2.7.7.64). Catalysed by UDP-sugar pyrophosphorylase: 101202798.

[Reaction sequence 83]
1. Sulfate <=> Adenylyl sulfate. ATP + Sulfate <=> Diphosphate + Adenylyl sulfate (R00529, EC 2.7.7.4). Catalysed by 3'-phosphoadenosine 5'-phosphosulfate synthase: 101217416, 101218495, 101221111.
2. Adenylyl sulfate <=> Sulfite. AMP + Sulfite + Glutathione disulfide <=> Adenylyl sulfate + 2 Glutathione (R05717, EC 1.8.4.9). Catalysed by adenylyl-sulfate reductase (glutathione): 101211864, 101220567.
3. Sulfite <=> Hydrogen sulfide. Hydrogen sulfide + 6 Oxidized ferredoxin + 3 H2O <=> Sulfite + 6 Reduced ferredoxin + 6 H+ (R00859, EC 1.8.7.1). Catalysed by sulfite reductase (ferredoxin): 101214065.

[Reaction sequence 84]
1. L-Serine <=> O-Acetyl-L-serine. L-Serine + Acetyl-CoA <=> O-Acetyl-L-serine + CoA (R00586, EC 2.3.1.30). Catalysed by serine O-acetyltransferase: 101213467, 101214370, 101214580.
2. O-Acetyl-L-serine + Hydrogen sulfide <=> L-Cysteine. O-Acetyl-L-serine + Hydrogen sulfide <=> L-Cysteine + Acetate (R00897, EC 2.5.1.47). Catalysed by cysteine synthase: 101216270, 101216358, 101216623, 101218606, 101218750, 101218979, 101219222; L-3-cyanoalanine synthase/ cysteine synthase: 101220896.

[Reaction sequence 85]
1. L-Arginine <=> L-Ornithine. L-Arginine + H2O <=> L-Ornithine + Urea (R00551, EC 3.5.3.1). Catalysed by arginase: 101207674.
2. L-Ornithine <=> Putrescine. L-Ornithine <=> Putrescine + CO2 (R00670, EC 4.1.1.17). Catalysed by ornithine decarboxylase: 101212960.

[Reaction sequence 86]
1. L-Glutamate <=> gamma-L-Glutamyl-L-cysteine. ATP + L-Glutamate + L-Cysteine <=> ADP + Orthophosphate + gamma-L-Glutamyl-L-cysteine (R00894, EC 6.3.2.2). Catalysed by glutamate---cysteine ligase: GSH1 (101218859).
2. gamma-L-Glutamyl-L-cysteine <=> Glutathione. ATP + gamma-L-Glutamyl-L-cysteine + Glycine <=> ADP + Orthophosphate + Glutathione (R00497, EC 6.3.2.3). Catalysed by glutathione synthase: GSH2 (101211392).

[Reaction sequence 87]
1. Sphingosine <=> Sphingosine 1-phosphate. Sphingosine + ATP <=> Sphingosine 1-phosphate + ADP (R01926, EC 2.7.1.91). Catalysed by sphingosine kinase: 101206190.
2. Sphingosine 1-phosphate <=> Ethanolamine phosphate. Sphingosine 1-phosphate <=> Ethanolamine phosphate + Hexadecenal (R06516, EC 4.1.2.27). Catalysed by sphinganine-1-phosphate aldolase: 101217975.

[Reaction sequence 88]
1. Homogentisate + all-trans-Nonaprenyl diphosphate <=> 2-Methyl-6-solanyl-1,4-benzoquinol. Homogentisate + all-trans-Nonaprenyl diphosphate <=> 2-Methyl-6-solanyl-1,4-benzoquinol + Diphosphate + CO2 (R08782, EC 2.5.1.117). Catalysed by homogentisate solanesyltransferase: 101215738, 101215980.
2. 2-Methyl-6-solanyl-1,4-benzoquinol <=> Plastoquinol-9. S-Adenosyl-L-methionine + 2-Methyl-6-solanyl-1,4-benzoquinol <=> S-Adenosyl-L-homocysteine + Plastoquinol-9 (R10709, EC 2.1.1.295). Catalysed by MPBQ/MSBQ methyltransferase: 101218864.

[Reaction sequence 89]
1. L-Arabinose <=> beta-L-Arabinose 1-phosphate. ATP + L-Arabinose <=> ADP + beta-L-Arabinose 1-phosphate (R01754, EC 2.7.1.46). Catalysed by L-arabinokinase: 101209596, 101218758.
2. beta-L-Arabinose 1-phosphate <=> UDP-L-arabinose. UTP + beta-L-Arabinose 1-phosphate <=> Diphosphate + UDP-L-arabinose (R03077, EC 2.7.7.64). Catalysed by UDP-sugar pyrophosphorylase: 101202798.

[Reaction sequence 90]
1. GDP-mannose <=> GDP-4-dehydro-6-deoxy-D-mannose. GDP-mannose <=> GDP-4-dehydro-6-deoxy-D-mannose + H2O (R00888, EC 4.2.1.47). Catalysed by GDPmannose 4,6-dehydratase: 101208005.
2. GDP-4-dehydro-6-deoxy-D-mannose <=> GDP-L-fucose. GDP-L-fucose + NADP+ <=> GDP-4-dehydro-6-deoxy-D-mannose + NADPH + H+ (R05692, EC 1.1.1.271). Catalysed by GDP-L-fucose synthase: 101216327.

[Reaction sequence 91]
1. L-Fucose <=> L-Fucose 1-phosphate. ATP + L-Fucose <=> ADP + L-Fucose 1-phosphate (R03161, EC 2.7.1.52). Catalysed by fucokinase / fucose-1-phosphate guanylyltransferase: 101204338.
2. L-Fucose 1-phosphate <=> GDP-L-fucose. GTP + L-Fucose 1-phosphate <=> Diphosphate + GDP-L-fucose (R01951, EC 2.7.7.30). Catalysed by fucokinase / fucose-1-phosphate guanylyltransferase: 101204338.

[Reaction sequence 92 (genes listed for only part of it)]
1. trans,trans-Farnesyl diphosphate <=> Presqualene diphosphate. 2 trans,trans-Farnesyl diphosphate <=> Diphosphate + Presqualene diphosphate (R00702, EC 2.5.1.21). Catalysed by farnesyl-diphosphate farnesyltransferase: 101205767.
2. Presqualene diphosphate <=> Squalene. Presqualene diphosphate + NADPH + H+ <=> Diphosphate + Squalene + NADP+ (R02872, EC 2.5.1.21). Catalysed by farnesyl-diphosphate farnesyltransferase: 101205767.
3. Squalene <=> (S)-2,3-Epoxysqualene. Squalene + Oxygen + [Reduced NADPH---hemoprotein reductase] <=> (S)-2,3-Epoxysqualene + [Oxidized NADPH---hemoprotein reductase] + H2O (R02874, EC 1.14.14.17). Catalysed by squalene monooxygenase: 101204949, 101210582, 101213038.
4. (S)-2,3-Epoxysqualene <=> Lanosterol. Reaction R03199. No gene is listed for this step.
5. Lanosterol <=> 4,4-Dimethyl-5alpha-cholesta-8,14,24-trien-3beta-ol. Lanosterol + 3 [Reduced NADPH---hemoprotein reductase] + 3 Oxygen <=> 4,4-Dimethyl-5alpha-cholesta-8,14,24-trien-3beta-ol + Formate + 3 [Oxidized NADPH---hemoprotein reductase] + 4 H2O (R05640, EC 1.14.14.154). Catalysed by sterol 14alpha-demethylase: 101205062.
6. 4,4-Dimethyl-5alpha-cholesta-8,14,24-trien-3beta-ol <=> 14-Demethyllanosterol. 14-Demethyllanosterol + NADP+ <=> 4,4-Dimethyl-5alpha-cholesta-8,14,24-trien-3beta-ol + NADPH + H+ (R05639, EC 1.3.1.70). Catalysed by Delta14-sterol reductase: 101207322.
7. 14-Demethyllanosterol <=> 4alpha-Methylzymosterol-4-carboxylate. Reaction R07509. No gene is listed for this step.
8. 4alpha-Methylzymosterol-4-carboxylate <=> 3-Keto-4-methylzymosterol. Reaction R07494. No gene is listed for this step.
9. 3-Keto-4-methylzymosterol <=> 4alpha-Methylzymosterol. Reaction R07495. No gene is listed for this step.
10. 4alpha-Methylzymosterol <=> 4alpha-Carboxy-5alpha-cholesta-8,24-dien-3beta-ol. Reaction R12403. No gene is listed for this step.
11. 4alpha-Carboxy-5alpha-cholesta-8,24-dien-3beta-ol <=> Zymosterone. Reaction R12404. No gene is listed for this step.
12. Zymosterone <=> Zymosterol. Reaction R12405. No gene is listed for this step.
13. Zymosterol <=> 5alpha-Cholest-8-en-3beta-ol. Zymosterol + NADPH + H+ <=> 5alpha-Cholest-8-en-3beta-ol + NADP+ (R07498, EC 1.3.1.72). Catalysed by Delta24-sterol reductase: 101213648, 101217570.
14. 5alpha-Cholest-8-en-3beta-ol <=> Lathosterol. Lathosterol <=> 5alpha-Cholest-8-en-3beta-ol (R03353, EC 5.3.3.5). Catalysed by cholestenol Delta-isomerase: 101206897.
15. Lathosterol <=> 7-Dehydrocholesterol. Lathosterol + 2 Ferrocytochrome b5 + Oxygen + 2 H+ <=> 7-Dehydrocholesterol + 2 Ferricytochrome b5 + 2 H2O (R07215, EC 1.14.19.20). Catalysed by Delta7-sterol 5-desaturase: 101204738.
16. 7-Dehydrocholesterol <=> Cholesterol. Cholesterol + NAD+ <=> 7-Dehydrocholesterol + NADH + H+ (R01451, EC 1.3.1.21). Catalysed by 7-dehydrocholesterol reductase: 101215997. Alternatively: Cholesterol + NADP+ <=> 7-Dehydrocholesterol + NADPH + H+ (R01456, EC 1.3.1.21). Catalysed by 7-dehydrocholesterol reductase: 101215997.

[Reaction sequence 93 (genes listed for only part of it)]
1. 1-Phosphatidyl-D-myo-inositol <=> (GlcNAc)1 (Ino-P)1. UDP-N-acetyl-D-glucosamine + 1-Phosphatidyl-D-myo-inositol <=> UDP + G00143 (R05916, EC 2.4.1.198). Catalysed by phosphatidylinositol N-acetylglucosaminyltransferase subunit A: 101217614; phosphatidylinositol N-acetylglucosaminyltransferase subunit H: 101204797; phosphatidylinositol N-acetylglucosaminyltransferase subunit C: 101221254; phosphatidylinositol N-acetylglucosaminyltransferase subunit Q: 101216602; phosphatidylinositol N-acetylglucosaminyltransferase subunit P: 101204909; dolichol phosphate-mannose biosynthesis regulatory protein: 101208659.
2. (GlcNAc)1 (Ino-P)1 <=> (GlcN)1 (Ino-P)1. G00143 + H2O <=> G00144 + Acetate (R05917, EC 3.5.1.89). Catalysed by N-acetylglucosaminylphosphatidylinositol deacetylase: 101217265.
3. (GlcN)1 (Ino-P)1 <=> (GlcN)1 (Ino(acyl)-P)1. G00144 + Palmitoyl-CoA <=> G00145 + CoA (R05918, EC 2.3.-.-). Catalysed by glucosaminylphosphatidylinositol acyltransferase: 101206318.
4. (GlcN)1 (Ino(acyl)-P)1 <=> (GlcN)1 (Ino(acyl)-P)1 (Man)1. Dolichyl phosphate D-mannose + G00145 <=> Dolichyl phosphate + G00146 (R05919, EC 2.4.1.-). Catalysed by GPI mannosyltransferase 1 subunit M: 101213770; GPI mannosyltransferase 1 subunit X: 105434416.
5. (GlcN)1 (Ino(acyl)-P)1 (Man)1 <=> (GlcN)1 (Ino(acyl)-P)1 (Man)2. G00146 + Dolichyl phosphate D-mannose <=> G13128 + Dolichyl phosphate (R12350, EC 2.4.1.-). Catalysed by GPI mannosyltransferase 2: 101215474.
6. (GlcN)1 (Ino(acyl)-P)1 (Man)2 <=> (GlcN)1 (Ino(acyl)-P)1 (Man)2 (EtN)1 (P)1. Reaction R12351. No gene is listed for this step.
7. (GlcN)1 (Ino(acyl)-P)1 (Man)2 (EtN)1 (P)1 <=> (GlcN)1 (Ino(acyl)-P)1 (Man)3 (EtN)1 (P)1. Dolichyl phosphate D-mannose + G00148 <=> Dolichyl phosphate + G00149 (R05922, EC 2.4.1.-). Catalysed by GPI mannosyltransferase 3: 101211111.
8. (GlcN)1 (Ino(acyl)-P)1 (Man)3 (EtN)1 (P)1 <=> (GlcN)1 (Ino(acyl)-P)1 (Man)3 (EtN)2 (P)2. Phosphatidylethanolamine + G00149 <=> 1,2-Diacyl-sn-glycerol + G13044 (R08107, EC 2.7.-.-). Catalysed by GPI ethanolamine phosphate transferase 2/3 subunit F: 101215904; GPI ethanolamine phosphate transferase 3 subunit O: 101216463.
9. (GlcN)1 (Ino(acyl)-P)1 (Man)3 (EtN)2 (P)2 <=> (GlcN)1 (Ino(acyl)-P)1 (Man)3 (EtN)3 (P)3. Phosphatidylethanolamine + G13044 <=> 1,2-Diacyl-sn-glycerol + G13152 (R12702, EC 2.7.-.-). Catalysed by GPI ethanolamine phosphate transferase 2/3 subunit F: 101215904; ethanolamine phosphate transferase 2 subunit G: 101208644.

[Reaction sequence 94 (genes listed for only part of it)]
1. Malonyl-[acyl-carrier protein] <=> Malonyl-[acp] methyl ester. Reaction R09543. No gene is listed for this step.
2. Malonyl-[acp] methyl ester <=> 3-Ketoglutaryl-[acp] methyl ester. Malonyl-[acp] methyl ester + Malonyl-[acyl-carrier protein] <=> 3-Ketoglutaryl-[acp] methyl ester + CO2 + Acyl-carrier protein (R10115, EC 2.3.1.179). Catalysed by 3-oxoacyl-[acyl-carrier-protein] synthase II: 101210781, 101213530, 101220594.
3. 3-Ketoglutaryl-[acp] methyl ester <=> 3-Hydroxyglutaryl-[acp] methyl ester. 3-Ketoglutaryl-[acp] methyl ester + NADPH + H+ <=> 3-Hydroxyglutaryl-[acp] methyl ester + NADP+ (R10116, EC 1.1.1.100). Catalysed by 3-oxoacyl-[acyl-carrier protein] reductase: 101205498, 101221009, 101221932, 101222800.
4. 3-Hydroxyglutaryl-[acp] methyl ester <=> Enoylglutaryl-[acp] methyl ester. 3-Hydroxyglutaryl-[acp] methyl ester <=> Enoylglutaryl-[acp] methyl ester + H2O (R10117, EC 4.2.1.59). Catalysed by 3-hydroxyacyl-[acyl-carrier-protein] dehydratase: 101207195.
5. Enoylglutaryl-[acp] methyl ester <=> Glutaryl-[acp] methyl ester. Enoylglutaryl-[acp] methyl ester + NADPH + H+ <=> Glutaryl-[acp] methyl ester + NADP+ (R10118, EC 1.3.1.10). Catalysed by enoyl-[acyl-carrier protein] reductase I: 101210519, 101217385.
6. Glutaryl-[acp] methyl ester <=> 3-Ketopimeloyl-[acp] methyl ester. Glutaryl-[acp] methyl ester + Malonyl-[acyl-carrier protein] <=> 3-Ketopimeloyl-[acp] methyl ester + CO2 + Acyl-carrier protein (R10119, EC 2.3.1.179). Catalysed by 3-oxoacyl-[acyl-carrier-protein] synthase II: 101210781, 101213530, 101220594.
7. 3-Ketopimeloyl-[acp] methyl ester <=> 3-Hydroxypimeloyl-[acp] methyl ester. 3-Ketopimeloyl-[acp] methyl ester + NADPH + H+ <=> 3-Hydroxypimeloyl-[acp] methyl ester + NADP+ (R10120, EC 1.1.1.100). Catalysed by 3-oxoacyl-[acyl-carrier protein] reductase: 101205498, 101221009, 101221932, 101222800.
8. 3-Hydroxypimeloyl-[acp] methyl ester <=> Enoylpimeloyl-[acp] methyl ester. 3-Hydroxypimeloyl-[acp] methyl ester <=> Enoylpimeloyl-[acp] methyl ester + H2O (R10121, EC 4.2.1.59). Catalysed by 3-hydroxyacyl-[acyl-carrier-protein] dehydratase: 101207195.
9. Enoylpimeloyl-[acp] methyl ester <=> Pimeloyl-[acyl-carrier protein] methyl ester. Enoylpimeloyl-[acp] methyl ester + NADPH + H+ <=> Pimeloyl-[acyl-carrier protein] methyl ester + NADP+ (R10122, EC 1.3.1.10). Catalysed by enoyl-[acyl-carrier protein] reductase I: 101210519, 101217385.
10. Pimeloyl-[acyl-carrier protein] methyl ester <=> Pimeloyl-[acyl-carrier protein]. Reaction R09725. No gene is listed for this step.

[Reaction sequence 95 (genes listed for only part of it)]
1. L-Glutamyl-tRNA(Glu) <=> (S)-4-Amino-5-oxopentanoate. Reaction R04109 (101208135, 101220615), as in step 2 of reaction sequence 19.
2. (S)-4-Amino-5-oxopentanoate <=> 5-Aminolevulinate. Reaction R02272 (101207399), as in step 3 of reaction sequence 19.
3. 5-Aminolevulinate <=> Porphobilinogen. Reaction R00036 (101222312), as in step 4 of reaction sequence 19.
4. Porphobilinogen <=> Hydroxymethylbilane. Reaction R00084 (101219749), as in step 5 of reaction sequence 19.
5. Hydroxymethylbilane <=> Uroporphyrinogen III. Reaction R03165 (101203770), as in step 6 of reaction sequence 19.
6. Uroporphyrinogen III <=> Coproporphyrinogen III. Reaction R03197 (101212208, 101212245), as in step 7 of reaction sequence 19.
7. Coproporphyrinogen III <=> Coproporphyrin III. Coproporphyrinogen III + 3 Oxygen <=> Coproporphyrin III + 3 Hydrogen peroxide (R04178, EC 1.3.3.15). Catalysed by protoporphyrinogen/coproporphyrinogen III oxidase: 101213181, 101214667.
8. Coproporphyrin III <=> Fe-coproporphyrin III. Fe-coproporphyrin III + 2 H+ <=> Coproporphyrin III + Fe2+ (R11329, EC 4.99.1.9). Catalysed by protoporphyrin/coproporphyrin ferrochelatase: 101216568, HEMH.
9. Fe-coproporphyrin III <=> Heme. Reaction R11522. No gene is listed for this step.

[Reaction sequence 96 (genes listed for only part of it)]
1. UDP-N-acetyl-alpha-D-glucosamine <=> UDP-3-O-(3-hydroxytetradecanoyl)-N-acetylglucosamine. (3R)-3-Hydroxytetradecanoyl-[acyl-carrier protein] + UDP-N-acetyl-alpha-D-glucosamine <=> Acyl-carrier protein + UDP-3-O-(3-hydroxytetradecanoyl)-N-acetylglucosamine (R04567, EC 2.3.1.129). Catalysed by UDP-N-acetylglucosamine acyltransferase: 101217562, 116401674.
2. UDP-3-O-(3-hydroxytetradecanoyl)-N-acetylglucosamine <=> UDP-3-O-(3-hydroxytetradecanoyl)-D-glucosamine. UDP-3-O-(3-hydroxytetradecanoyl)-N-acetylglucosamine + H2O <=> UDP-3-O-(3-hydroxytetradecanoyl)-D-glucosamine + Acetate (R04587, EC 3.5.1.108). Catalysed by UDP-3-O-[3-hydroxymyristoyl] N-acetylglucosamine deacetylase: 101205101.
3. UDP-3-O-(3-hydroxytetradecanoyl)-D-glucosamine <=> UDP-2,3-bis(3-hydroxytetradecanoyl)glucosamine. UDP-3-O-(3-hydroxytetradecanoyl)-D-glucosamine + (3R)-3-Hydroxytetradecanoyl-[acyl-carrier protein] <=> UDP-2,3-bis(3-hydroxytetradecanoyl)glucosamine + Acyl-carrier protein (R04550, EC 2.3.1.191). Catalysed by UDP-3-O-[3-hydroxymyristoyl] glucosamine N-acyltransferase: 101214851.
4. UDP-2,3-bis(3-hydroxytetradecanoyl)glucosamine <=> Lipid X. Reaction R04549. No gene is listed for this step.
5. UDP-2,3-bis(3-hydroxytetradecanoyl)glucosamine + Lipid X <=> Lipid A disaccharide. UDP-2,3-bis(3-hydroxytetradecanoyl)glucosamine + Lipid X <=> UDP + Lipid A disaccharide (R04606, EC 2.4.1.182). Catalysed by lipid-A-disaccharide synthase: 101210111.
6. Lipid A disaccharide <=> 2,3,2'3'-Tetrakis(3-hydroxytetradecanoyl)-D-glucosaminyl-1,6-beta-D-glucosamine 1,4'-bisphosphate. ATP + Lipid A disaccharide <=> ADP + 2,3,2'3'-Tetrakis(3-hydroxytetradecanoyl)-D-glucosaminyl-1,6-beta-D-glucosamine 1,4'-bisphosphate (R04657, EC 2.7.1.130). Catalysed by tetraacyldisaccharide 4'-kinase: 101204941.
7. 2,3,2'3'-Tetrakis(3-hydroxytetradecanoyl)-D-glucosaminyl-1,6-beta-D-glucosamine 1,4'-bisphosphate <=> 3-Deoxy-D-manno-octulosonyl-lipid IV(A). 2,3,2'3'-Tetrakis(3-hydroxytetradecanoyl)-D-glucosaminyl-1,6-beta-D-glucosamine 1,4'-bisphosphate + CMP-3-deoxy-D-manno-octulosonate <=> 3-Deoxy-D-manno-octulosonyl-lipid IV(A) + CMP (R04658, EC 2.4.99.12). Catalysed by 3-deoxy-D-manno-octulosonic-acid transferase: 101207342.
8. 3-Deoxy-D-manno-octulosonyl-lipid IV(A) <=> KDO2-lipid IVA. 3-Deoxy-D-manno-octulosonyl-lipid IV(A) + CMP-3-deoxy-D-manno-octulosonate <=> KDO2-lipid IVA + CMP (R05074, EC 2.4.99.13). Catalysed by 3-deoxy-D-manno-octulosonic-acid transferase: 101207342.
9. KDO2-lipid IVA <=> Lauroyl-KDO2-lipid IV(A). Reaction R05146. No gene is listed for this step.
10. Lauroyl-KDO2-lipid IV(A) <=> KDO2-lipid A. Reaction R05075. No gene is listed for this step.

[Reaction sequence 97 (genes listed for only part of it)]
1. L-Glutamyl-tRNA(Glu) <=> (S)-4-Amino-5-oxopentanoate. Reaction R04109 (101208135, 101220615), as in step 2 of reaction sequence 19.
2. (S)-4-Amino-5-oxopentanoate <=> 5-Aminolevulinate. Reaction R02272 (101207399), as in step 3 of reaction sequence 19.
3. 5-Aminolevulinate <=> Porphobilinogen. Reaction R00036 (101222312), as in step 4 of reaction sequence 19.
4. Porphobilinogen <=> Hydroxymethylbilane. Reaction R00084 (101219749), as in step 5 of reaction sequence 19.
5. Hydroxymethylbilane <=> Uroporphyrinogen III. Reaction R03165 (101203770), as in step 6 of reaction sequence 19.
6. Uroporphyrinogen III <=> Precorrin 2. 2 S-Adenosyl-L-methionine + Uroporphyrinogen III <=> 2 S-Adenosyl-L-homocysteine + Precorrin 2 (R03194, EC 2.1.1.107). Catalysed by uroporphyrin-III C-methyltransferase: 101222061.
7. Precorrin 2 <=> Sirohydrochlorin. Reaction R03947. No gene is listed for this step.
8. Sirohydrochlorin <=> Siroheme. Siroheme + 2 H+ <=> Fe2+ + Sirohydrochlorin (R02864, EC 4.99.1.4). Catalysed by sirohydrochlorin ferrochelatase: 101223042.

[Reaction sequence 98 (genes listed for only part of it)]
1. AMP <=> IMP. AMP + H2O <=> IMP + Ammonia (R00181, EC 3.5.4.6). Catalysed by AMP deaminase: 101212419.
2. IMP <=> Inosine. IMP + H2O <=> Inosine + Orthophosphate (R01126, EC 3.1.3.5). Catalysed by 5'/3'-nucleotidase: 101203747, 101206491.
3. From the substrate of step 1: AMP <=> Adenosine. AMP + H2O <=> Adenosine + Orthophosphate (R00183, EC 3.1.3.5). Catalysed by 5'/3'-nucleotidase: 101203747, 101206491.
4. Adenosine <=> Inosine. Reaction R01560. No gene is listed for this step.
5. Inosine <=> Hypoxanthine. Reaction R01863. No gene is listed for this step.
6. Hypoxanthine <=> Xanthine. Hypoxanthine + NAD+ + H2O <=> Xanthine + NADH + H+ (R01768, EC 1.17.1.4). Catalysed by xanthine dehydrogenase/oxidase: 101211977. Alternatively: Hypoxanthine + Oxygen + H2O <=> Xanthine + Hydrogen peroxide (R01769, EC 1.17.3.2). Catalysed by xanthine dehydrogenase/oxidase: 101211977.
7. Xanthine <=> Urate. Xanthine + NAD+ + H2O <=> Urate + NADH + H+ (R02103, EC 1.17.1.4). Catalysed by xanthine dehydrogenase/oxidase: 101211977. Alternatively: Xanthine + H2O + Oxygen <=> Urate + Hydrogen peroxide (R02107, EC 1.17.3.2). Catalysed by xanthine dehydrogenase/oxidase: 101211977.

[Reaction sequence 99 (genes listed for only part of it)]
1. 4-Hydroxybenzoate + all-trans-Polyprenyl diphosphate <=> 4-Hydroxy-3-polyprenylbenzoate. all-trans-Polyprenyl diphosphate + 4-Hydroxybenzoate <=> 4-Hydroxy-3-polyprenylbenzoate + Diphosphate (R05000, EC 2.5.1.39). Catalysed by 4-hydroxybenzoate polyprenyltransferase: 101222189.
2. 4-Hydroxy-3-polyprenylbenzoate <=> 3,4-Dihydroxy-5-polyprenylbenzoate. 4-Hydroxy-3-polyprenylbenzoate + 2 Reduced [2Fe-2S] ferredoxin + Oxygen + 2 H+ <=> 3,4-Dihydroxy-5-polyprenylbenzoate + 2 Oxidized [2Fe-2S] ferredoxin + H2O (R08770, EC 1.14.15.45). Catalysed by 4-hydroxy-3-polyprenylbenzoate 5-hydroxylase / 2-methoxy-6-polyprenylphenol 4-hydroxylase: 101214174.
3. 3,4-Dihydroxy-5-polyprenylbenzoate <=> 3-Methoxy-4-hydroxy-5-polyprenylbenzoate. 3,4-Dihydroxy-5-polyprenylbenzoate + S-Adenosyl-L-methionine <=> 3-Methoxy-4-hydroxy-5-polyprenylbenzoate + S-Adenosyl-L-homocysteine (R08771, EC 2.1.1.114). Catalysed by polyprenyldihydroxybenzoate methyltransferase / 3-demethylubiquinol 3-O-methyltransferase: 101220123.
4. 3-Methoxy-4-hydroxy-5-polyprenylbenzoate <=> 2-Polyprenyl-6-methoxyphenol. 3-Methoxy-4-hydroxy-5-polyprenylbenzoate <=> 2-Polyprenyl-6-methoxyphenol + CO2 (R08772, EC 4.1.1.130). Catalysed by 4-hydroxy-3-methoxy-5-polyprenylbenzoate decarboxylase: 101219650.
5. 2-Polyprenyl-6-methoxyphenol <=> 2-Methoxy-6-all-trans-polyprenyl-1,4-benzoquinol. 2-Polyprenyl-6-methoxyphenol + 2 Reduced [2Fe-2S] ferredoxin + Oxygen + 2 H+ <=> 2-Methoxy-6-all-trans-polyprenyl-1,4-benzoquinol + 2 Oxidized [2Fe-2S] ferredoxin + H2O (R13426, EC 1.14.15.46). Catalysed by 4-hydroxy-3-polyprenylbenzoate 5-hydroxylase / 2-methoxy-6-polyprenylphenol 4-hydroxylase: 101214174.
6. 2-Methoxy-6-all-trans-polyprenyl-1,4-benzoquinol <=> 5-Methoxy-2-methyl-3-(all-trans-polyprenyl)benzene-1,4-diol. S-Adenosyl-L-methionine + 2-Methoxy-6-all-trans-polyprenyl-1,4-benzoquinol <=> S-Adenosyl-L-homocysteine + 5-Methoxy-2-methyl-3-(all-trans-polyprenyl)benzene-1,4-diol (R09737, EC 2.1.1.201). Catalysed by 2-methoxy-6-polyprenyl-1,4-benzoquinol methylase: 101222437.
7. 5-Methoxy-2-methyl-3-(all-trans-polyprenyl)benzene-1,4-diol => 2-Polyprenyl-3-methyl-6-methoxy-1,4-benzoquinone. Reaction R13456. No gene is listed for this step.
8. 2-Polyprenyl-3-methyl-6-methoxy-1,4-benzoquinone <=> 2-Polyprenyl-3-methyl-5-hydroxy-6-methoxy-1,4-benzoquinone. Reaction R13408. No gene is listed for this step.
9. 2-Polyprenyl-3-methyl-5-hydroxy-6-methoxy-1,4-benzoquinone <=> Ubiquinone. 2-Polyprenyl-3-methyl-5-hydroxy-6-methoxy-1,4-benzoquinone + S-Adenosyl-L-methionine <=> Ubiquinone + S-Adenosyl-L-homocysteine (R08781, EC 2.1.1.64). Catalysed by polyprenyldihydroxybenzoate methyltransferase / 3-demethylubiquinol 3-O-methyltransferase: 101220123.

[Reaction sequence 100]
1. Propanoyl-CoA <=> Propenoyl-CoA. Propanoyl-CoA + Oxygen <=> Propenoyl-CoA + Hydrogen peroxide (R12356, EC 1.3.3.6). Catalysed by acyl-CoA oxidase: 101209181, 101218159, 101220632, 101222521, 116406107.
2. Propenoyl-CoA <=> 3-Hydroxypropionyl-CoA. 3-Hydroxypropionyl-CoA <=> Propenoyl-CoA + H2O (R03045, EC 4.2.1.17). Catalysed by enoyl-CoA hydratase: 101221248.
3. 3-Hydroxypropionyl-CoA <=> 3-Hydroxypropanoate. 3-Hydroxypropanoate + CoA <=> 3-Hydroxypropionyl-CoA + H2O (R03158, EC 3.1.2.4). Catalysed by 3-hydroxyisobutyryl-CoA hydrolase: 101207231, 101212576, 101215537, 101221427, 101222552.
4. 3-Hydroxypropanoate <=> 3-Oxopropanoate. 3-Hydroxypropanoate + NAD+ <=> 3-Oxopropanoate + NADH + H+ (R01608, EC 1.1.1.59). Catalysed by 3-hydroxyisobutyrate/3-hydroxypropionate dehydrogenase: 101210819.
5. 3-Oxopropanoate <=> Acetyl-CoA. 3-Oxopropanoate + CoA + NAD+ <=> Acetyl-CoA + CO2 + NADH + H+ (R00705, EC 1.2.1.18, 1.2.1.27). Catalysed by malonate-semialdehyde dehydrogenase (acetylating) / methylmalonate-semialdehyde dehydrogenase: 101204924, 101207178. Alternatively: 3-Oxopropanoate + CoA + NADP+ <=> Acetyl-CoA + CO2 + NADPH + H+ (R00706, EC 1.2.1.18). Catalysed by malonate-semialdehyde dehydrogenase (acetylating) / methylmalonate-semialdehyde dehydrogenase: 101204924, 101207178.

[Reaction sequence 101 (genes listed for only part of it)]
1. Xanthine <=> Urate. Reaction R02103 (101211977), as in step 7 of reaction sequence 98. Alternatively: Reaction R02107 (101211977), as in step 7 of reaction sequence 98.
2. Urate <=> 5-Hydroxyisourate. Urate + Oxygen + H2O <=> 5-Hydroxyisourate + Hydrogen peroxide (R02106, EC 1.7.3.3). Catalysed by urate oxidase: 101206975.
3. 5-Hydroxyisourate <=> 5-Hydroxy-2-oxo-4-ureido-2,5-dihydro-1H-imidazole-5-carboxylate. 5-Hydroxyisourate + H2O <=> 5-Hydroxy-2-oxo-4-ureido-2,5-dihydro-1H-imidazole-5-carboxylate (R06601, EC 3.5.2.17). Catalysed by 5-hydroxyisourate hydrolase / 2-oxo-4-hydroxy-4-carboxy-5-ureidoimidazoline decarboxylase: 101221191.
4. 5-Hydroxy-2-oxo-4-ureido-2,5-dihydro-1H-imidazole-5-carboxylate <=> (S)-Allantoin. 5-Hydroxy-2-oxo-4-ureido-2,5-dihydro-1H-imidazole-5-carboxylate <=> (S)-Allantoin + CO2 (R06604, EC 4.1.1.97). Catalysed by 5-hydroxyisourate hydrolase / 2-oxo-4-hydroxy-4-carboxy-5-ureidoimidazoline decarboxylase: 101221191.
5. (S)-Allantoin <=> Allantoate. (S)-Allantoin + H2O <=> Allantoate (R02425, EC 3.5.2.5). Catalysed by allantoinase: 101208006.
6. Allantoate <=> Urea. Reaction R02422. No gene is listed for this step.

[Reaction sequence 102]
1. Ammonia <=> L-Glutamine. ATP + L-Glutamate + Ammonia <=> ADP + Orthophosphate + L-Glutamine (R00253, EC 6.3.1.2). Catalysed by glutamine synthetase: 101204471, 101212441, 101213413, 101215515, GS1 (101221473).

Name of this pathway: Metabolic pathways - Cucumis sativus (cucumber)
KEGG pathway csv01100
